beta-Lactam resistance - Streptococcus pyogenes NZ131 (serotype M49)
KEGG pathway soz01501
Organism: Streptococcus pyogenes NZ131 (serotype M49) (Prokaryotes > Bacteria > Bacilli > Streptococcus)
Derived from the reference map by orthology, which does not show that the pathway is active here.
Class: Human Diseases > Drug resistance: antimicrobial

[Interactions and regulation (reference wiring, genes placed by orthology)]
  Spy49_0010 [ampC] inhibits beta-Lactam antibiotics.
  beta-Lactam antibiotics inhibits pbp1A, pbp1b, pbp2A and ftsI.
  beta-Lactam antibiotics indirectly activates oppA group (oppA, oppB, oppC, oppD, oppF).

[Genes]
  Spy49_0010: hypothetical protein [K01467; EC 3.5.2.6]
  oppA (Spy49_0249): Oligopeptide ABC transporter, periplasmic oligopeptide-binding protein oppA [K15580]
  oppB (Spy49_0250): Oligopeptide transport system permease protein [K15581]
  oppC (Spy49_0251): Oligopeptide transport system permease protein oppC [K15582]
  oppD (Spy49_0252): Oligopeptide transport ATP-binding protein oppD [K15583]
  oppF (Spy49_0253): Oligopeptide transport ATP-binding protein oppF [K10823]
  pbp1A (Spy49_1279): Multimodular transpeptidase-transglycosylase [K05366; EC 2.4.99.28, 3.4.16.4]
  pbp1b (Spy49_0086): Multimodular transpeptidase-transglycosylase [K03693]
  pbp2A (Spy49_1706c): Multimodular transpeptidase-transglycosylase [K12555; EC 2.4.99.28, 3.4.16.4]
  ftsI (Spy49_1291c): Cell division protein ftsI / Peptidoglycan synthetase [K12556]
